Pathway: Sulfur metabolism - Pseudoxanthomonas sp. JC1303
KEGG pathway psjc00920
Organism: Pseudoxanthomonas sp. JC1303
Derived from the reference map by orthology, which does not show that the pathway is active here.
Only part of this genome's gene assignments is listed here.
Class: Metabolism > Energy metabolism

Reactions:
  Sulfate <=> Adenylyl sulfate. ATP + Sulfate <=> Diphosphate + Adenylyl sulfate (R00529, EC 2.7.7.4). Catalysed by sulfate adenylyltransferase subunit 2: cysD (ACORQU_11855).
